Pathway: Phosphotransferase system (PTS) - Yersinia pestis Harbin 35 (biovar Medievalis)
KEGG pathway yph02060
Organism: Yersinia pestis Harbin 35 (biovar Medievalis) (Prokaryotes > Bacteria > Enterobacteria > Yersinia)
Projected from a reference pathway through KEGG orthologs, so not all of it need apply to this organism.
Class: Environmental Information Processing > Membrane transport

The phosphoenolpyruvate (PEP)-dependent phosphotransferase system (PTS) is a major mechanism used by bacteria for uptake of carbohydrates, particularly hexoses, hexitols, and disaccharides, where the source of energy is from PEP. The PTS consists of two general components, enzyme I (EI) and histidine phosphocarrier protein (HPr), and of membrane-bound sugar specific permeases (enzymes II). Each enzyme II (EII) complex consists of one or two hydrophobic integral membrane domains (domains C and D) and two hydrophilic domains (domains A and B). EII complexes may exist as distinct proteins or as a single multidomain protein. The PTS catalyzes the uptake of carbohydrates and their conversion into their respective phosphoesters during transport. There are four successive phosphoryl transfers in the PTS. Initial autophosphorylation of EI, using PEP as a substrate, is followed by transfer of the phosphoryl group from EI to HPr. EIIA catalyzes the self-phosphoryl transfer from HPr after which the phosphoryl group is transferred to histidine or cysteine residues of EIIB. The sugar is transported through the membrane-bound EIIC and is phosphorylated by the appropriate sugar-specific EIIB.

Interactions and regulation (reference wiring, genes placed by orthology):
* Key: -> activation, -| inhibition, => induced expression, =| repressed expression, --- binding, -+- dissociation, ..> indirect effect, -/- lost interaction, ... state change.
* ptsI/YPC_1042 [ptsI] -> ptsH (phosphorylation)
* ptsH -> the complex of crr + ptsG; nagE; crr; the complex of treB + crr; the complex of celB + celA + celC; mtlA; the complex of manZ + manY + YPC_2524 [manX]; the complex of manX + YPC_0982 [agaF]; YPC_0982 [agaF]; the complex of YPC_1538 [ulaA] + YPC_1542 [ulaC] + YPC_1540 [ulaB] (phosphorylation)
* The complex of crr + ptsG is linked to D-Glucose 6-phosphate (relation type not given)
* The complex of manZ + manY + YPC_2524 [manX] is linked to D-Mannose 6-phosphate (relation type not given)
* nagE is linked to N-Acetyl-D-glucosamine 6-phosphate (relation type not given)
* crr is linked to Maltose 6'-phosphate/D-Glucose 6-phosphate (relation type not given)
* crr is linked to Arbutin 6-phosphate/Salicin 6-phosphate/6-Phospho-beta-D-glucosyl-(1,4)-D-glucose (relation type not given)
* YPC_0982 [agaF] is linked to D-Galactosamine 6-phosphate (relation type not given)
* The complex of manX + YPC_0982 [agaF] is linked to N-Acetyl-D-galactosamine 6-phosphate (relation type not given)
* crr is linked to N-Acetylmuramic acid 6-phosphate (relation type not given)
* The complex of treB + crr is linked to alpha,alpha'-Trehalose 6-phosphate (relation type not given)
* mtlA is linked to D-Mannitol 1-phosphate (relation type not given)
* The complex of YPC_1538 [ulaA] + YPC_1542 [ulaC] + YPC_1540 [ulaB] is linked to L-Ascorbate 6-phosphate (relation type not given)
* The complex of celB + celA + celC is linked to N,N'-Diacetylchitobiose 6'-phosphate/6-Phospho-beta-D-glucosyl-(1,4)-D-glucose (relation type not given)
* ptsI/YPC_1042 [ptsI] -> fruB/ptsH (phosphorylation)
* fruB/ptsH -> fruA (phosphorylation)
* D-Glucose is linked to the complex of crr + ptsG (relation type not given)
* D-Mannose is linked to the complex of manZ + manY + YPC_2524 [manX] (relation type not given)
* fruK is linked to beta-D-Fructose 1,6-bisphosphate (relation type not given)
* N-Acetyl-D-glucosamine is linked to nagE (relation type not given)
* Maltose/D-Glucose is linked to crr (relation type not given)
* YPC_1041 [ptsP] -> npr (phosphorylation)
* npr -> ptsN (phosphorylation)
* Arbutin/Salicin/Cellobiose is linked to crr (relation type not given)
* N-Acetyl-D-galactosamine is linked to the complex of manX + YPC_0982 [agaF] (relation type not given)
* D-Galactosamine is linked to YPC_0982 [agaF] (relation type not given)
* Nitrogen is linked to ptsN (relation type not given)
* alpha,alpha-Trehalose is linked to the complex of treB + crr (relation type not given)
* N-Acetylmuramate is linked to crr (relation type not given)
* Mannitol is linked to mtlA (relation type not given)
* Ascorbate is linked to the complex of YPC_1538 [ulaA] + YPC_1542 [ulaC] + YPC_1540 [ulaB] (relation type not given)
* Cellobiose/Chitobiose is linked to the complex of celB + celA + celC (relation type not given)

Genes:
* YPC_1042: Phosphocarrier protein kinase/phosphorylase,nitrogen regulation associated [K08483; EC 2.7.3.9]
* ptsI (YPC_1391): PTS sytem, enzyme I component [K08483; EC 2.7.3.9]
* ptsH (YPC_1392): phosphohistidinoprotein-hexose phosphotransferase component of PTS system (Hpr) [K02784]
* crr (YPC_1390): glucose-specific enzyme IIA component of PTS [K02777; EC 2.7.1.-]
* ptsG (YPC_1707): PTS system, glucose-specific IIBC component [K02779; EC 2.7.1.199]
* nagE (YPC_3238): pts system, N-acetylglucosamine-specific IIABC component [K02804; EC 2.7.1.193]
* treB (YPC_4307): PTS system, trehalose-specific IIBC component [K02819; EC 2.7.1.201]
* mtlA (YPC_4588): PTS system, mannitol-specific IIABC component [K02800; EC 2.7.1.197]
* celC (YPC_3178): PTS system, cellobiose-specific IIA component [K02759; EC 2.7.1.196, 2.7.1.205]
* celA (YPC_3180): PTS system, cellobiose-specific IIB component [K02760; EC 2.7.1.196, 2.7.1.205]
* celB (YPC_3179): PTS system, cellobiose-specific IIC component [K02761]
* YPC_2524: mannose-specific PTS enzyme [K02794; EC 2.7.1.191]
* manY (YPC_2525): mannose-specific enzyme IIC component of PTS [K02795]
* manZ (YPC_2526): mannose-specific enzyme IID component of PTS [K02796]
* YPC_0982: putative PTS permease protein [K02744; EC 2.7.1.-]
* manX (YPC_0985): putative PTS transport protein [K02745; EC 2.7.1.-]
* YPC_1542: phosphotransferase enzyme II, A component [K02821; EC 2.7.1.194]
* YPC_1540: hypothetical protein [K02822; EC 2.7.1.194]
* YPC_1538: putative membrane protein [K03475]
* fruB (YPC_2894): IIA and HPr components of fructose-specific PTS enzyme [K11183; EC 2.7.1.202]
* fruA (YPC_2892): PTS system, fructose-specific IIBC component [K02770; EC 2.7.1.202]
* fruK (YPC_2893): fructose-1-phosphate kinase [K00882; EC 2.7.1.56]
* YPC_1041: Phosphocarrier protein kinase/phosphorylase,nitrogen regulation associated [K08484; EC 2.7.3.9]
* npr (YPC_4301): phosphohistidinoprotein-hexose phosphotransferase component of N-regulated PTS system (Npr) [K08485]
* ptsN (YPC_4299): sugar-specific enzyme IIA component of PTS [K02806; EC 2.7.1.-]
